A KEGG organism pathway
Organism: Brucella abortus A13334 (Prokaryotes > Bacteria > Alphaproteobacteria > Brucella)
Derived from the reference map by orthology, which does not show that the pathway is active here.

Reactions:
- L-Asparaginyl-tRNA(Asn) => L-Aspartyl-tRNA(Asn). L-Asparaginyl-tRNA(Asn) + L-Glutamate + Orthophosphate + ADP <=> L-Aspartyl-tRNA(Asn) + L-Glutamine + ATP + H2O (R04212, EC 6.3.5.6). Catalysed by aspartyl-tRNA(Asn)/glutamyl-tRNA(Gln) amidotransferase subunit A: BAA13334_I03032, BAA13334_II01233.
- Glutaminyl-tRNA => L-Glutamyl-tRNA(Gln). Glutaminyl-tRNA + L-Glutamate + Orthophosphate + ADP <=> L-Glutamyl-tRNA(Gln) + L-Glutamine + ATP + H2O (R03905, EC 6.3.5.7). Catalysed by aspartyl-tRNA(Asn)/glutamyl-tRNA(Gln) amidotransferase subunit A: BAA13334_I03032, BAA13334_II01233.
- L-Glutamate => L-Glutamyl-tRNA(Glu). tRNA(Glu) + L-Glutamate + ATP <=> L-Glutamyl-tRNA(Glu) + Diphosphate + AMP (R05578, EC 6.1.1.17). Catalysed by glutamyl-tRNA synthetase: BAA13334_I02144, BAA13334_I02354.

Other genes on the map:
- BAA13334_03542: tRNA-Ala [K14218]
- BAA13334_03547: tRNA-Ala [K14218]
- BAA13334_03557: tRNA-Ala [K14218]
- BAA13334_03572: tRNA-Ala [K14218]
- BAA13334_03812: tRNA-Ala [K14218]
- BAA13334_03637: tRNA-Arg [K14219]
- BAA13334_03652: tRNA-Arg [K14219]
- BAA13334_03667: tRNA-Arg [K14219]
- BAA13334_03722: tRNA-Arg [K14219]
- BAA13334_03752: tRNA-Asn [K14220]
- BAA13334_03657: tRNA-Asp [K14221]
- BAA13334_03767: tRNA-Asp [K14221]
- BAA13334_03787: tRNA-Cys [K14222]
- BAA13334_03642: tRNA-Gln [K14223]
- BAA13334_03702: tRNA-Gln [K14223]
- BAA13334_03682: tRNA-Glu [K14224]
- BAA13334_03687: tRNA-Glu [K14224]
- BAA13334_03707: tRNA-Glu [K14224]
- BAA13334_03597: tRNA-Gly [K14225]
- BAA13334_03607: tRNA-Gly [K14225]
- BAA13334_03772: tRNA-Gly [K14225]
- BAA13334_03797: tRNA-Gly [K14225]
- BAA13334_03582: tRNA-His [K14226]
- BAA13334_03552: tRNA-Ile [K14227]
- BAA13334_03567: tRNA-Ile [K14227]
- BAA13334_03807: tRNA-Ile [K14227]
- BAA13334_03662: tRNA-Leu [K14228]
- BAA13334_03672: tRNA-Leu [K14228]
- BAA13334_03677: tRNA-Leu [K14228]
- BAA13334_03717: tRNA-Leu [K14228]
- BAA13334_03777: tRNA-Leu [K14228]
- BAA13334_03692: tRNA-Lys [K14229]
- BAA13334_03757: tRNA-Lys [K14229]
- BAA13334_03562: tRNA-Met [K14230]
- BAA13334_03577: tRNA-Met [K14230]
- BAA13334_03587: tRNA-Met [K14230]
- BAA13334_03697: tRNA-Met [K14230]
- BAA13334_03817: tRNA-Met [K14230]
- BAA13334_03537: tRNA-Phe [K14231]
- BAA13334_03627: tRNA-Pro [K14232]
- BAA13334_03647: tRNA-Pro [K14232]
- BAA13334_03727: tRNA-Pro [K14232]
- BAA13334_03632: tRNA-Ser [K14233]
- BAA13334_03712: tRNA-Ser [K14233]
- BAA13334_03762: tRNA-Ser [K14233]
- BAA13334_03782: tRNA-Ser [K14233]
- BAA13334_03617: tRNA-Thr [K14234]
- BAA13334_03732: tRNA-Thr [K14234]
- BAA13334_03792: tRNA-Thr [K14234]
- BAA13334_03602: tRNA-Trp [K14235]
- BAA13334_03592: tRNA-Tyr [K14236]
- BAA13334_03612: tRNA-Val [K14237]
- BAA13334_03622: tRNA-Val [K14237]
- BAA13334_03802: tRNA-Val [K14237]
- BAA13334_I02535: glutamyl-tRNA(Gln) amidotransferase,
- BAA13334_II01231: glutamyl-tRNA(Gln) and/or aspartyl-tRNA(Asn) amidotransferase,

The pathway described above: Aminoacyl-tRNA biosynthesis - Brucella abortus A13334
KEGG pathway baa00970
Class: Genetic Information Processing > Translation
